Pathway: Metabolic pathways - Lentilactobacillus curieae (part 2 of 4)
KEGG pathway lcu01100
Organism: Lentilactobacillus curieae (Prokaryotes > Bacteria > Bacilli > Lentilactobacillus)
The steps and any description are KEGG's general ones. This genome's genes are matched to them by orthology.

[UDP-Glc biosynthesis, Glc => UDP-Glc (module M00549, complete in this genome)]
(2) alpha-D-Glucose 6-phosphate <=> D-Glucose 1-phosphate. D-Glucose 1-phosphate <=> alpha-D-Glucose 6-phosphate (R00959, EC 5.4.2.2). Catalysed by phosphoglucomutase: PL11_004980.
(3) D-Glucose 1-phosphate <=> UDP-glucose. UTP + D-Glucose 1-phosphate <=> Diphosphate + UDP-glucose (R00289, EC 2.7.7.9). Catalysed by UTP--glucose-1-phosphate uridylyltransferase: PL11_007935.

[Pentose phosphate pathway, archaea, fructose-6P => ribose-5P (module M00580, complete in this genome)]
(1) D-Fructose 6-phosphate <=> D-arabino-Hex-3-ulose 6-phosphate. D-arabino-Hex-3-ulose 6-phosphate <=> D-Fructose 6-phosphate (R05339, EC 5.3.1.27). Catalysed by 6-phospho-3-hexuloisomerase: PL11_004195.
(2) D-arabino-Hex-3-ulose 6-phosphate <=> D-Ribulose 5-phosphate. D-Ribulose 5-phosphate + Formaldehyde <=> D-arabino-Hex-3-ulose 6-phosphate (R05338, EC 4.1.2.43). Catalysed by 3-hexulose-6-phosphate synthase: PL11_004190.
(3) D-Ribulose 5-phosphate <=> D-Ribose 5-phosphate. D-Ribose 5-phosphate <=> D-Ribulose 5-phosphate (R01056, EC 5.3.1.6). Catalysed by ribose 5-phosphate isomerase A: PL11_007585.

[Arginine biosynthesis, ornithine => arginine (module M00844, complete in this genome)]
(1) Carbamoyl phosphate + L-Ornithine <=> L-Citrulline. Carbamoyl phosphate + L-Ornithine <=> Orthophosphate + L-Citrulline (R01398, EC 2.1.3.3). Catalysed by ornithine carbamoyltransferase: PL11_002495.
(2) L-Citrulline + L-Aspartate <=> N-(L-Arginino)succinate. ATP + L-Citrulline + L-Aspartate <=> AMP + Diphosphate + N-(L-Arginino)succinate (R01954, EC 6.3.4.5). Catalysed by argininosuccinate synthase: PL11_000485.
(3) N-(L-Arginino)succinate <=> L-Arginine + Fumarate. N-(L-Arginino)succinate <=> Fumarate + L-Arginine (R01086, EC 4.3.2.1). Catalysed by argininosuccinate lyase: PL11_000480.

[Phosphate acetyltransferase-acetate kinase pathway, acetyl-CoA => acetate (module M00579, complete in this genome)]
(1) Acetyl-CoA <=> Acetyl phosphate. Acetyl-CoA + Orthophosphate <=> CoA + Acetyl phosphate (R00230, EC 2.3.1.8). Catalysed by phosphate acetyltransferase: PL11_008045.
(2) Acetyl phosphate <=> Acetate. ATP + Acetate <=> ADP + Acetyl phosphate (R00315, EC 2.7.2.1). Catalysed by acetate kinase: PL11_004910, PL11_009695.

[Pentose phosphate pathway (Pentose phosphate cycle) (module M00004, partly present)]
(1) beta-D-Glucose 6-phosphate <=> D-Glucono-1,5-lactone 6-phosphate. Reaction R02736 (PL11_004670), as in step 1 of module M00006. Alternatively: Reaction R10907 (PL11_004670), as in step 1 of module M00006.
(2) D-Glucono-1,5-lactone 6-phosphate <=> 6-Phospho-D-gluconate. Reaction R02035 (PL11_005230), as in step 2 of module M00006.
(3) 6-Phospho-D-gluconate <=> D-Ribulose 5-phosphate. Reaction R01528 (PL11_004665, PL11_004865), as in step 3 of module M00006. Alternatively: Reaction R10221 (PL11_004665, PL11_004865), as in step 3 of module M00006.
(4) D-Ribulose 5-phosphate <=> D-Xylulose 5-phosphate (R01529, EC 5.1.3.1). Catalysed by ribulose-phosphate 3-epimerase: PL11_008840.
(5) From the product of step 3: D-Ribulose 5-phosphate <=> D-Ribose 5-phosphate. Reaction R01056 (PL11_007585), as in step 3 of module M00580.
(6) D-Ribose 5-phosphate + D-Xylulose 5-phosphate <=> Sedoheptulose 7-phosphate + D-Glyceraldehyde 3-phosphate. Reaction R01641. No gene is listed for this step.
(7) Sedoheptulose 7-phosphate + D-Glyceraldehyde 3-phosphate <=> D-Erythrose 4-phosphate + D-Fructose 6-phosphate. Reaction R08575. No gene is listed for this step.
(8) D-Erythrose 4-phosphate + D-Xylulose 5-phosphate <=> D-Fructose 6-phosphate + D-Glyceraldehyde 3-phosphate. Reaction R01067. No gene is listed for this step.
(9) D-Fructose 6-phosphate <=> alpha-D-Glucose 6-phosphate. alpha-D-Glucose 6-phosphate <=> D-Fructose 6-phosphate (R13199, EC 5.3.1.9). Catalysed by glucose-6-phosphate isomerase: pgi (PL11_000045), pgi (PL11_001525).
(10) alpha-D-Glucose 6-phosphate <=> beta-D-Glucose 6-phosphate (R02739, EC 5.3.1.9). Catalysed by glucose-6-phosphate isomerase: pgi.

[Lysine biosynthesis, succinyl-DAP pathway, aspartate => lysine (module M00016, partly present)]
(1) L-Aspartate <=> 4-Phospho-L-aspartate. Reaction R00480 (PL11_004285, PL11_005260), as in step 1 of module M00525.
(2) 4-Phospho-L-aspartate <=> L-Aspartate 4-semialdehyde. Reaction R02291 (PL11_005295), as in step 2 of module M00525.
(3) L-Aspartate 4-semialdehyde <=> (2S,4S)-4-Hydroxy-2,3,4,5-tetrahydrodipicolinate. Reaction R10147 (PL11_005280), as in step 3 of module M00525.
(4) (2S,4S)-4-Hydroxy-2,3,4,5-tetrahydrodipicolinate <=> 2,3,4,5-Tetrahydrodipicolinate. Reaction R04198 (PL11_005285), as in step 4 of module M00525. Alternatively: Reaction R04199 (PL11_005285), as in step 4 of module M00525.
(5) 2,3,4,5-Tetrahydrodipicolinate <=> N-Succinyl-2-L-amino-6-oxoheptanedioate. Reaction R04365. No gene is listed for this step.
(6) N-Succinyl-2-L-amino-6-oxoheptanedioate <=> N-Succinyl-LL-2,6-diaminoheptanedioate. N-Succinyl-LL-2,6-diaminoheptanedioate + 2-Oxoglutarate <=> N-Succinyl-2-L-amino-6-oxoheptanedioate + L-Glutamate (R04475, EC 2.6.1.17). Catalysed by acetylornithine/N-succinyldiaminopimelate aminotransferase: argD.
(7) N-Succinyl-LL-2,6-diaminoheptanedioate <=> LL-2,6-Diaminoheptanedioate. N-Succinyl-LL-2,6-diaminoheptanedioate + H2O <=> Succinate + LL-2,6-Diaminoheptanedioate (R02734, EC 3.5.1.18). Catalysed by succinyl-diaminopimelate desuccinylase: PL11_000210, PL11_001165, PL11_005905, PL11_006070.
(8) LL-2,6-Diaminoheptanedioate <=> meso-2,6-Diaminoheptanedioate. Reaction R02735 (PL11_005255), as in step 8 of module M00525.
(9) meso-2,6-Diaminoheptanedioate <=> L-Lysine. Reaction R00451 (PL11_005265), as in step 9 of module M00525.

[Tetrahydrofolate biosynthesis, GTP => THF (module M00126, partly present)]
(1) GTP <=> Formamidopyrimidine nucleoside triphosphate. Reaction R00428. No gene is listed for this step.
(2) Formamidopyrimidine nucleoside triphosphate <=> 2,5-Diaminopyrimidine nucleoside triphosphate. Reaction R05046. No gene is listed for this step.
(3) 2,5-Diaminopyrimidine nucleoside triphosphate <=> 2,5-Diamino-6-(5'-triphosphoryl-3',4'-trihydroxy-2'-oxopentyl)-amino-4-oxopyrimidine. Reaction R05048. No gene is listed for this step.
(4) 2,5-Diamino-6-(5'-triphosphoryl-3',4'-trihydroxy-2'-oxopentyl)-amino-4-oxopyrimidine <=> 7,8-Dihydroneopterin 3'-triphosphate. Reaction R04639. No gene is listed for this step.
(5) 7,8-Dihydroneopterin 3'-triphosphate <=> Dihydroneopterin phosphate. 7,8-Dihydroneopterin 3'-triphosphate + H2O <=> Dihydroneopterin phosphate + Diphosphate (R04638, EC 3.6.1.67). Catalysed by dihydroneopterin triphosphate pyrophosphohydrolase: PL11_008995.
(6) Dihydroneopterin phosphate <=> 7,8-Dihydroneopterin. Reaction R04621. No gene is listed for this step.
(7) 7,8-Dihydroneopterin <=> 6-(Hydroxymethyl)-7,8-dihydropterin. 7,8-Dihydroneopterin <=> Glycolaldehyde + 6-(Hydroxymethyl)-7,8-dihydropterin (R03504, EC 4.1.2.25). Catalysed by 7,8-dihydroneopterin aldolase/epimerase/oxygenase: PL11_009015.
(8) 6-(Hydroxymethyl)-7,8-dihydropterin <=> 6-Hydroxymethyl-7,8-dihydropterin diphosphate. ATP + 6-(Hydroxymethyl)-7,8-dihydropterin <=> AMP + 6-Hydroxymethyl-7,8-dihydropterin diphosphate (R03503, EC 2.7.6.3). Catalysed by 2-amino-4-hydroxy-6-hydroxymethyldihydropteridine diphosphokinase: PL11_009010.
(9) From the product of step 7: 6-(Hydroxymethyl)-7,8-dihydropterin <=> Dihydropteroate. 6-(Hydroxymethyl)-7,8-dihydropterin + 4-Aminobenzoate <=> Dihydropteroate + H2O (R03066, EC 2.5.1.15). Catalysed by dihydropteroate synthase: PL11_009000.
(10) From the product of step 8: 6-Hydroxymethyl-7,8-dihydropterin diphosphate <=> Dihydropteroate. 6-Hydroxymethyl-7,8-dihydropterin diphosphate + 4-Aminobenzoate <=> Diphosphate + Dihydropteroate (R03067, EC 2.5.1.15). Catalysed by dihydropteroate synthase: PL11_009000.
(11) Dihydropteroate <=> Dihydrofolate. ATP + Dihydropteroate + L-Glutamate <=> ADP + Orthophosphate + Dihydrofolate (R02237, EC 6.3.2.12, 6.3.2.17). Catalysed by dihydrofolate synthase / folylpolyglutamate synthase: PL11_009005, PL11_009960.
(12) Dihydrofolate <=> Tetrahydrofolate. Tetrahydrofolate + NAD+ <=> Dihydrofolate + NADH + H+ (R00936, EC 1.5.1.3). Catalysed by dihydrofolate reductase: PL11_009225. Alternatively: Tetrahydrofolate + NADP+ <=> Dihydrofolate + NADPH + H+ (R00939, EC 1.5.1.3). Catalysed by dihydrofolate reductase: PL11_009225.

[Histidine biosynthesis, PRPP => histidine (module M00026, partly present)]
(1) 5-Phospho-alpha-D-ribose 1-diphosphate <=> 1-(5-Phospho-D-ribosyl)-ATP. 1-(5-Phospho-D-ribosyl)-ATP + Diphosphate <=> ATP + 5-Phospho-alpha-D-ribose 1-diphosphate (R01071, EC 2.4.2.17). Catalysed by ATP phosphoribosyltransferase: PL11_000720; ATP phosphoribosyltransferase regulatory subunit: PL11_000725.
(2) 1-(5-Phospho-D-ribosyl)-ATP <=> Phosphoribosyl-AMP. Reaction R04035. No gene is listed for this step.
(3) Phosphoribosyl-AMP <=> 5-(5-Phospho-D-ribosylaminoformimino)-1-(5-phosphoribosyl)-imidazole-4-carboxamide. Reaction R04037. No gene is listed for this step.
(4) 5-(5-Phospho-D-ribosylaminoformimino)-1-(5-phosphoribosyl)-imidazole-4-carboxamide <=> N-(5'-Phospho-D-1'-ribulosylformimino)-5-amino-1-(5''-phospho-D-ribosyl)-4-imidazolecarboxamide (R04640, EC 5.3.1.16). Catalysed by phosphoribosylformimino-5-aminoimidazole carboxamide ribotide isomerase: PL11_000705.
(5) N-(5'-Phospho-D-1'-ribulosylformimino)-5-amino-1-(5''-phospho-D-ribosyl)-4-imidazolecarboxamide <=> D-erythro-1-(Imidazol-4-yl)glycerol 3-phosphate. N-(5'-Phospho-D-1'-ribulosylformimino)-5-amino-1-(5''-phospho-D-ribosyl)-4-imidazolecarboxamide + L-Glutamine <=> D-erythro-1-(Imidazol-4-yl)glycerol 3-phosphate + 1-(5'-Phosphoribosyl)-5-amino-4-imidazolecarboxamide + L-Glutamate (R04558, EC 4.3.2.10). Catalysed by imidazole glycerol-phosphate synthase subunit HisF: PL11_000700; imidazole glycerol-phosphate synthase subunit HisH: PL11_000710.
(6) D-erythro-1-(Imidazol-4-yl)glycerol 3-phosphate <=> 3-(Imidazol-4-yl)-2-oxopropyl phosphate. D-erythro-1-(Imidazol-4-yl)glycerol 3-phosphate <=> 3-(Imidazol-4-yl)-2-oxopropyl phosphate + H2O (R03457, EC 4.2.1.19). Catalysed by imidazoleglycerol-phosphate dehydratase: hisB (PL11_000715).
(7) 3-(Imidazol-4-yl)-2-oxopropyl phosphate <=> L-Histidinol phosphate. L-Histidinol phosphate + 2-Oxoglutarate <=> 3-(Imidazol-4-yl)-2-oxopropyl phosphate + L-Glutamate (R03243, EC 2.6.1.9). Catalysed by histidinol-phosphate aminotransferase: PL11_000690.
(8) L-Histidinol phosphate <=> L-Histidinol. L-Histidinol phosphate + H2O <=> L-Histidinol + Orthophosphate (R03013, EC 3.1.3.15). Catalysed by histidinol-phosphatase (PHP family): PL11_000730.
(9) L-Histidinol <=> L-Histidinal. L-Histidinol + NAD+ <=> L-Histidinal + NADH + H+ (R03012, EC 1.1.1.23). Catalysed by histidinol dehydrogenase: PL11_001120.
(10) L-Histidinal <=> L-Histidine. L-Histidinal + H2O + NAD+ <=> L-Histidine + NADH + H+ (R01163, EC 1.1.1.23). Catalysed by histidinol dehydrogenase: PL11_001120.

[Pimeloyl-ACP biosynthesis, BioC-BioH pathway, malonyl-ACP => pimeloyl-ACP (module M00572, partly present)]
(1) Malonyl-[acyl-carrier protein] <=> Malonyl-[acp] methyl ester. Reaction R09543. No gene is listed for this step.
(2) Malonyl-[acp] methyl ester <=> 3-Ketoglutaryl-[acp] methyl ester. Malonyl-[acp] methyl ester + Malonyl-[acyl-carrier protein] <=> 3-Ketoglutaryl-[acp] methyl ester + CO2 + Acyl-carrier protein (R10115, EC 2.3.1.179). Catalysed by 3-oxoacyl-[acyl-carrier-protein] synthase II: PL11_006790.
(3) 3-Ketoglutaryl-[acp] methyl ester <=> 3-Hydroxyglutaryl-[acp] methyl ester. 3-Ketoglutaryl-[acp] methyl ester + NADPH + H+ <=> 3-Hydroxyglutaryl-[acp] methyl ester + NADP+ (R10116, EC 1.1.1.100). Catalysed by 3-oxoacyl-[acyl-carrier protein] reductase: PL11_006785.
(4) 3-Hydroxyglutaryl-[acp] methyl ester <=> Enoylglutaryl-[acp] methyl ester. 3-Hydroxyglutaryl-[acp] methyl ester <=> Enoylglutaryl-[acp] methyl ester + H2O (R10117, EC 4.2.1.59). Catalysed by 3-hydroxyacyl-[acyl-carrier-protein] dehydratase: PL11_006760, PL11_006800.
(5) Enoylglutaryl-[acp] methyl ester <=> Glutaryl-[acp] methyl ester. Enoylglutaryl-[acp] methyl ester + NADPH + H+ <=> Glutaryl-[acp] methyl ester + NADP+ (R10118, EC 1.3.1.10). Catalysed by enoyl-[acyl-carrier protein] reductase I: PL11_006820.
(6) Glutaryl-[acp] methyl ester <=> 3-Ketopimeloyl-[acp] methyl ester. Glutaryl-[acp] methyl ester + Malonyl-[acyl-carrier protein] <=> 3-Ketopimeloyl-[acp] methyl ester + CO2 + Acyl-carrier protein (R10119, EC 2.3.1.179). Catalysed by 3-oxoacyl-[acyl-carrier-protein] synthase II: PL11_006790.
(7) 3-Ketopimeloyl-[acp] methyl ester <=> 3-Hydroxypimeloyl-[acp] methyl ester. 3-Ketopimeloyl-[acp] methyl ester + NADPH + H+ <=> 3-Hydroxypimeloyl-[acp] methyl ester + NADP+ (R10120, EC 1.1.1.100). Catalysed by 3-oxoacyl-[acyl-carrier protein] reductase: PL11_006785.
(8) 3-Hydroxypimeloyl-[acp] methyl ester <=> Enoylpimeloyl-[acp] methyl ester. 3-Hydroxypimeloyl-[acp] methyl ester <=> Enoylpimeloyl-[acp] methyl ester + H2O (R10121, EC 4.2.1.59). Catalysed by 3-hydroxyacyl-[acyl-carrier-protein] dehydratase: PL11_006760, PL11_006800.
(9) Enoylpimeloyl-[acp] methyl ester <=> Pimeloyl-[acyl-carrier protein] methyl ester. Enoylpimeloyl-[acp] methyl ester + NADPH + H+ <=> Pimeloyl-[acyl-carrier protein] methyl ester + NADP+ (R10122, EC 1.3.1.10). Catalysed by enoyl-[acyl-carrier protein] reductase I: PL11_006820.
(10) Pimeloyl-[acyl-carrier protein] methyl ester <=> Pimeloyl-[acyl-carrier protein]. Reaction R09725. No gene is listed for this step.

[Shikimate pathway, phosphoenolpyruvate + erythrose-4P => chorismate (module M00022, partly present)]
(1) Phosphoenolpyruvate + D-Erythrose 4-phosphate <=> 2-Dehydro-3-deoxy-D-arabino-heptonate 7-phosphate. Phosphoenolpyruvate + D-Erythrose 4-phosphate + H2O <=> 2-Dehydro-3-deoxy-D-arabino-heptonate 7-phosphate + Orthophosphate (R01826, EC 2.5.1.54). Catalysed by 3-deoxy-7-phosphoheptulonate synthase: PL11_004160.
(2) 2-Dehydro-3-deoxy-D-arabino-heptonate 7-phosphate <=> 3-Dehydroquinate. 2-Dehydro-3-deoxy-D-arabino-heptonate 7-phosphate <=> 3-Dehydroquinate + Orthophosphate (R03083, EC 4.2.3.4). Catalysed by 3-dehydroquinate synthase: PL11_004165.
(3) 3-Dehydroquinate <=> 3-Dehydroshikimate. 3-Dehydroquinate <=> 3-Dehydroshikimate + H2O (R03084, EC 4.2.1.10). Catalysed by 3-dehydroquinate dehydratase I: PL11_003125.
(4) 3-Dehydroshikimate <=> Shikimate. Reaction R02413. No gene is listed for this step.
(5) Shikimate <=> Shikimate 3-phosphate. ATP + Shikimate <=> ADP + Shikimate 3-phosphate (R02412, EC 2.7.1.71). Catalysed by shikimate kinase: PL11_001370.
(6) Shikimate 3-phosphate <=> 5-O-(1-Carboxyvinyl)-3-phosphoshikimate. Phosphoenolpyruvate + Shikimate 3-phosphate <=> Orthophosphate + 5-O-(1-Carboxyvinyl)-3-phosphoshikimate (R03460, EC 2.5.1.19). Catalysed by 3-phosphoshikimate 1-carboxyvinyltransferase: PL11_001380.
(7) 5-O-(1-Carboxyvinyl)-3-phosphoshikimate <=> Chorismate. 5-O-(1-Carboxyvinyl)-3-phosphoshikimate <=> Chorismate + Orthophosphate (R01714, EC 4.2.3.5). Catalysed by chorismate synthase: PL11_001385.

[De novo pyrimidine biosynthesis, glutamine (+ PRPP) => UMP (module M00051, partly present)]
(1) L-Glutamine <=> Carbamoyl phosphate. 2 ATP + L-Glutamine + HCO3- + H2O <=> 2 ADP + Orthophosphate + L-Glutamate + Carbamoyl phosphate (R00575, EC 6.3.5.5). Catalysed by carbamoyl-phosphate synthase large subunit: PL11_009040; carbamoyl-phosphate synthase small subunit: PL11_003680, PL11_009045.
(2) Carbamoyl phosphate <=> N-Carbamoyl-L-aspartate. Carbamoyl phosphate + L-Aspartate <=> Orthophosphate + N-Carbamoyl-L-aspartate (R01397, EC 2.1.3.2). Catalysed by aspartate carbamoyltransferase catalytic subunit: PL11_003675.
(3) N-Carbamoyl-L-aspartate <=> (S)-Dihydroorotate. (S)-Dihydroorotate + H2O <=> N-Carbamoyl-L-aspartate (R01993, EC 3.5.2.3). Catalysed by dihydroorotase: PL11_003670.
(4) (S)-Dihydroorotate <=> Orotate. (S)-Dihydroorotate + Fumarate <=> Orotate + Succinate (R01867, EC 1.3.98.1). Catalysed by dihydroorotate dehydrogenase (fumarate): PL11_003320.
(5) Orotate + 5-Phospho-alpha-D-ribose 1-diphosphate <=> Orotidine 5'-phosphate. Orotidine 5'-phosphate + Diphosphate <=> Orotate + 5-Phospho-alpha-D-ribose 1-diphosphate (R01870, EC 2.4.2.10). Catalysed by orotate phosphoribosyltransferase: PL11_003325.
(6) Orotidine 5'-phosphate <=> UMP. Orotidine 5'-phosphate <=> UMP + CO2 (R00965, EC 4.1.1.23). Catalysed by orotidine-5'-phosphate decarboxylase: PL11_003330.

[C5 isoprenoid biosynthesis, mevalonate pathway (module M00095, partly present)]
(1) Acetyl-CoA <=> Acetoacetyl-CoA. 2 Acetyl-CoA <=> CoA + Acetoacetyl-CoA (R00238, EC 2.3.1.9). Catalysed by acetyl-CoA C-acetyltransferase: PL11_004625.
(2) Acetoacetyl-CoA + Acetyl-CoA <=> (S)-3-Hydroxy-3-methylglutaryl-CoA. (S)-3-Hydroxy-3-methylglutaryl-CoA + CoA <=> Acetyl-CoA + H2O + Acetoacetyl-CoA (R01978, EC 2.3.3.10). Catalysed by hydroxymethylglutaryl-CoA synthase: PL11_009650.
(3) (S)-3-Hydroxy-3-methylglutaryl-CoA <=> (R)-Mevalonate. Reaction R02082. No gene is listed for this step.
(4) (R)-Mevalonate <=> (R)-5-Phosphomevalonate. ATP + (R)-Mevalonate <=> ADP + (R)-5-Phosphomevalonate (R02245, EC 2.7.1.36). Catalysed by mevalonate kinase: PL11_009140.
(5) (R)-5-Phosphomevalonate <=> (R)-5-Diphosphomevalonate. ATP + (R)-5-Phosphomevalonate <=> ADP + (R)-5-Diphosphomevalonate (R03245, EC 2.7.4.2). Catalysed by phosphomevalonate kinase: PL11_009150.
(6) (R)-5-Diphosphomevalonate <=> Isopentenyl diphosphate. ATP + (R)-5-Diphosphomevalonate <=> ADP + Orthophosphate + Isopentenyl diphosphate + CO2 (R01121, EC 4.1.1.33). Catalysed by diphosphomevalonate decarboxylase: PL11_009145.
(7) Isopentenyl diphosphate <=> Dimethylallyl diphosphate (R01123, EC 5.3.3.2). Catalysed by isopentenyl-diphosphate Delta-isomerase: PL11_009155.

[Guanine ribonucleotide biosynthesis, IMP => GDP,GTP (module M00050, partly present)]
(1) IMP <=> Xanthosine 5'-phosphate. IMP + NAD+ + H2O <=> Xanthosine 5'-phosphate + NADH + H+ (R01130, EC 1.1.1.205). Catalysed by IMP dehydrogenase: PL11_001645.
(2) Xanthosine 5'-phosphate <=> GMP. ATP + Xanthosine 5'-phosphate + Ammonia <=> AMP + Diphosphate + GMP (R01230, EC 6.3.5.2). Catalysed by GMP synthase (glutamine-hydrolysing): PL11_006145. Alternatively: ATP + Xanthosine 5'-phosphate + L-Glutamine + H2O <=> AMP + Diphosphate + GMP + L-Glutamate (R01231, EC 6.3.5.2). Catalysed by GMP synthase (glutamine-hydrolysing): PL11_006145.
(3) GMP <=> GDP. ATP + GMP <=> ADP + GDP (R00332, EC 2.7.4.8). Catalysed by guanylate kinase: PL11_006030, PL11_008795.
(4) GDP <=> GTP. Reaction R00330. No gene is listed for this step.

[Deoxyribonucleotide biosynthesis, ADP/GDP/CDP/UDP => dATP/dGTP/dCTP/dUTP (module M00053, partly present)]
(1) ADP <=> dADP. dADP + Thioredoxin disulfide + H2O <=> Thioredoxin + ADP (R02017, EC 1.17.4.1). Catalysed by ribonucleoside-diphosphate reductase alpha chain: PL11_007705; ribonucleoside-diphosphate reductase beta chain: PL11_007700.
(2) dADP <=> dATP. Reaction R01137. No gene is listed for this step.
(3) New starting compound: GDP <=> dGDP. dGDP + Thioredoxin disulfide + H2O <=> GDP + Thioredoxin (R02019, EC 1.17.4.1). Catalysed by ribonucleoside-diphosphate reductase alpha chain: PL11_007705; ribonucleoside-diphosphate reductase beta chain: PL11_007700.
(4) dGDP <=> dGTP. Reaction R01857. No gene is listed for this step.
(5) New starting compound: CDP <=> dCDP. dCDP + Thioredoxin disulfide + H2O <=> Thioredoxin + CDP (R02024, EC 1.17.4.1). Catalysed by ribonucleoside-diphosphate reductase alpha chain: PL11_007705; ribonucleoside-diphosphate reductase beta chain: PL11_007700.
(6) dCDP <=> dCTP. Reaction R02326. No gene is listed for this step.
(7) New starting compound: UDP <=> dUDP. dUDP + Thioredoxin disulfide + H2O <=> Thioredoxin + UDP (R02018, EC 1.17.4.1). Catalysed by ribonucleoside-diphosphate reductase alpha chain: PL11_007705; ribonucleoside-diphosphate reductase beta chain: PL11_007700.
(8) dUDP <=> dUTP. Reaction R02331. No gene is listed for this step.

[Pyrimidine deoxyribonucleotide biosynthesis, UDP => dTTP (module M00938, partly present)]
(1) UDP <=> dUDP. Reaction R02018 (PL11_007705, PL11_007700), as in step 7 of module M00053.
(2) dUDP <=> dUTP. Reaction R02331. No gene is listed for this step.
(3) dUTP <=> dUMP. dUTP + H2O <=> dUMP + Diphosphate (R02100, EC 3.6.1.23). Catalysed by dUTP diphosphatase: PL11_007590.
(4) dUMP <=> dTMP. dUMP + 5,10-Methylenetetrahydrofolate <=> Dihydrofolate + dTMP (R02101, EC 2.1.1.45). Catalysed by thymidylate synthase: PL11_009230.
(5) dTMP <=> dTDP. ATP + dTMP <=> ADP + dTDP (R02094, EC 2.7.4.9). Catalysed by dTMP kinase: PL11_007750.
(6) dTDP <=> dTTP. Reaction R02093. No gene is listed for this step.

[Tyrosine biosynthesis, chorismate => HPP => tyrosine (module M00025, partly present)]
(1) Chorismate <=> Prephenate (R01715, EC 5.4.99.5). Catalysed by chorismate mutase: PL11_001390; chorismate mutase: PL11_004265.
(2) Prephenate <=> 3-(4-Hydroxyphenyl)pyruvate. Prephenate + NAD+ <=> 3-(4-Hydroxyphenyl)pyruvate + CO2 + NADH + H+ (R01728, EC 1.3.1.12). Catalysed by prephenate dehydrogenase: PL11_001375.
(3) 3-(4-Hydroxyphenyl)pyruvate <=> L-Tyrosine. L-Tyrosine + 2-Oxoglutarate <=> 3-(4-Hydroxyphenyl)pyruvate + L-Glutamate (R00734, EC 2.6.1.9). Catalysed by histidinol-phosphate aminotransferase: PL11_000690.

[Adenine ribonucleotide biosynthesis, IMP => ADP,ATP (module M00049, partly present)]
(1) IMP <=> N6-(1,2-Dicarboxyethyl)-AMP. GTP + IMP + L-Aspartate <=> GDP + Orthophosphate + N6-(1,2-Dicarboxyethyl)-AMP (R01135, EC 6.3.4.4). Catalysed by adenylosuccinate synthase: PL11_002265.
(2) N6-(1,2-Dicarboxyethyl)-AMP <=> AMP. N6-(1,2-Dicarboxyethyl)-AMP <=> Fumarate + AMP (R01083, EC 4.3.2.2). Catalysed by adenylosuccinate lyase: PL11_002260.
(3) AMP <=> ADP. ATP + AMP <=> 2 ADP (R00127, EC 2.7.4.3). Catalysed by adenylate kinase: PL11_006585.
(4) ADP <=> ATP. Reaction R00331. No gene is listed for this step.

[Pyrimidine ribonucleotide biosynthesis, UMP => UDP/UTP,CDP/CTP (module M00052, partly present)]
(1) UMP <=> UDP. ATP + UMP <=> ADP + UDP (R00158, EC 2.7.4.22). Catalysed by uridylate kinase: PL11_009595.
(2) UDP <=> UTP. Reaction R00156. No gene is listed for this step.
(3) UTP <=> CTP. ATP + UTP + Ammonia <=> ADP + Orthophosphate + CTP (R00571, EC 6.3.4.2). Catalysed by CTP synthase: PL11_007190. Alternatively: ATP + UTP + L-Glutamine + H2O <=> ADP + Orthophosphate + CTP + L-Glutamate (R00573, EC 6.3.4.2). Catalysed by CTP synthase: PL11_007190.
(4) CTP <=> CDP. Reaction R00570. No gene is listed for this step.

[Cysteine biosynthesis, methionine => cysteine (module M00609, partly present)]
(1) L-Methionine <=> S-Adenosyl-L-methionine. Orthophosphate + Diphosphate + S-Adenosyl-L-methionine <=> ATP + L-Methionine + H2O (R00177, EC 2.5.1.6). Catalysed by S-adenosylmethionine synthetase: PL11_008170.
(2) S-Adenosyl-L-methionine <=> S-Adenosyl-L-homocysteine. Reaction R10404. No gene is listed for this step.
(3) S-Adenosyl-L-homocysteine <=> S-Ribosyl-L-homocysteine. S-Adenosyl-L-homocysteine + H2O <=> S-Ribosyl-L-homocysteine + Adenine (R00194, EC 3.2.2.9). Catalysed by adenosylhomocysteine nucleosidase: PL11_000750.
(4) S-Ribosyl-L-homocysteine <=> L-Homocysteine. S-Ribosyl-L-homocysteine <=> (S)-4,5-Dihydroxypentane-2,3-dione + L-Homocysteine (R01291, EC 4.4.1.21). Catalysed by S-ribosylhomocysteine lyase: PL11_003565.
(5) L-Homocysteine <=> L-Cystathionine. Reaction R10305. No gene is listed for this step.
(6) L-Cystathionine <=> L-Cysteine. Reaction R01001. No gene is listed for this step.

[Serine biosynthesis, glycerate-3P => serine (module M00020, partly present)]
(1) 3-Phospho-D-glycerate <=> 3-Phosphonooxypyruvate. 3-Phospho-D-glycerate + NAD+ <=> 3-Phosphonooxypyruvate + NADH + H+ (R01513, EC 1.1.1.95). Catalysed by D-3-phosphoglycerate dehydrogenase / 2-oxoglutarate reductase: PL11_001220, PL11_003665.
(2) 3-Phosphonooxypyruvate <=> O-Phospho-L-serine. O-Phospho-L-serine + 2-Oxoglutarate <=> 3-Phosphonooxypyruvate + L-Glutamate (R04173, EC 2.6.1.52). Catalysed by phosphoserine aminotransferase: PL11_003660.
(3) O-Phospho-L-serine <=> L-Serine. Reaction R00582. No gene is listed for this step.

[Guanine ribonucleotide degradation, GMP => Urate (module M00959, partly present)]
(1) GMP <=> Guanosine. Reaction R01227. No gene is listed for this step.
(2) Guanosine <=> Guanine. Guanosine + Orthophosphate <=> Guanine + alpha-D-Ribose 1-phosphate (R02147, EC 2.4.2.1). Catalysed by purine-nucleoside phosphorylase: PL11_006740.
(3) Guanine <=> Xanthine. Guanine + H2O <=> Xanthine + Ammonia (R01676, EC 3.5.4.3). Catalysed by guanine deaminase: PL11_005495.
(4) Xanthine <=> Urate. Reaction R02103 or R02107. No gene is listed for this step.

[Further reactions]
  3-Oxohexanoyl-CoA <=> Butanoyl-CoA + Acetyl-CoA. Acetyl-CoA + Butanoyl-CoA <=> CoA + 3-Oxohexanoyl-CoA (R01177, EC 2.3.1.9). Catalysed by acetyl-CoA C-acetyltransferase: PL11_004625.
  Propenoyl-CoA <=> Propanoyl-CoA. Propanoyl-CoA + NADP+ <=> Propenoyl-CoA + NADPH + H+ (R00919, EC 1.3.1.-). Catalysed by acrylyl-CoA reductase (NADPH): PL11_001280.
  Fumarate <=> (S)-Malate. (S)-Malate <=> Fumarate + H2O (R01082, EC 4.2.1.2). Catalysed by fumarate hydratase, class II: PL11_002925.
  2-Hydroxymuconate <=> gamma-Oxalocrotonate (R03966, EC 5.3.2.6). Catalysed by 4-oxalocrotonate tautomerase: PL11_009175.
  Acetaldehyde <=> Acetyl-CoA. Acetaldehyde + CoA + NAD+ <=> Acetyl-CoA + NADH + H+ (R00228, EC 1.2.1.10). Catalysed by acetaldehyde dehydrogenase / alcohol dehydrogenase: PL11_004740.
  2-Hydroxy-5-methyl-cis,cis-muconate <=> 2-Oxo-5-methyl-cis-muconate (R05389, EC 5.3.2.6). Catalysed by 4-oxalocrotonate tautomerase: PL11_009175.
  2-Oxoglutarate <=> Isocitrate. Isocitrate + NADP+ <=> 2-Oxoglutarate + CO2 + NADPH + H+ (R00267, EC 1.1.1.42). Catalysed by isocitrate dehydrogenase: PL11_005605.
  Isocitrate <=> Oxalosuccinate. Isocitrate + NADP+ <=> Oxalosuccinate + NADPH + H+ (R01899, EC 1.1.1.42). Catalysed by isocitrate dehydrogenase: PL11_005605.
  Oxalosuccinate <=> 2-Oxoglutarate. Oxalosuccinate <=> 2-Oxoglutarate + CO2 (R00268, EC 1.1.1.42). Catalysed by isocitrate dehydrogenase: PL11_005605.
  2-Oxoglutarate <=> L-Glutamate. L-Glutamate + NADP+ + H2O <=> 2-Oxoglutarate + Ammonia + NADPH + H+ (R00248, EC 1.4.1.4). Catalysed by glutamate dehydrogenase (NADP+): PL11_001680.
  5'-Methylthioadenosine <=> 5-Methylthio-D-ribose. 5'-Methylthioadenosine + H2O <=> Adenine + 5-Methylthio-D-ribose (R01401, EC 3.2.2.9). Catalysed by adenosylhomocysteine nucleosidase: PL11_000750.
  Pyruvate <=> (S)-2-Acetolactate. (S)-2-Acetolactate + CO2 <=> 2 Pyruvate (R00226, EC 2.2.1.6). Catalysed by acetolactate synthase I/II/III large subunit: PL11_001185.
  3-Methyl-2-oxobutanoic acid <=> L-Valine. L-Valine + 2-Oxoglutarate <=> 3-Methyl-2-oxobutanoic acid + L-Glutamate (R01214, EC 2.6.1.42). Catalysed by branched-chain amino acid aminotransferase: PL11_000735.
  2-Oxobutanoate <=> (S)-2-Aceto-2-hydroxybutanoate. Pyruvate + 2-Oxobutanoate <=> (S)-2-Aceto-2-hydroxybutanoate + CO2 (R08648, EC 2.2.1.6). Catalysed by acetolactate synthase I/II/III large subunit: PL11_001185.
  (S)-3-Methyl-2-oxopentanoic acid <=> L-Isoleucine. L-Isoleucine + 2-Oxoglutarate <=> (S)-3-Methyl-2-oxopentanoic acid + L-Glutamate (R02199, EC 2.6.1.42). Catalysed by branched-chain amino acid aminotransferase: PL11_000735.
  5-Oxopentanoate <=> Glutarate. 5-Oxopentanoate + NAD+ + H2O <=> Glutarate + NADH + H+ (R02401, EC 1.2.1.20). Catalysed by succinate-semialdehyde dehydrogenase / glutarate-semialdehyde dehydrogenase: PL11_003505.
  L-2-Aminoadipate <=> 2-Oxoadipate. L-2-Aminoadipate + 2-Oxoglutarate <=> 2-Oxoadipate + L-Glutamate (R01939, EC 2.6.1.39). Catalysed by 2-aminoadipate transaminase: PL11_004410.
  Hydroxypyruvate <=> D-Glycerate. D-Glycerate + NAD+ <=> Hydroxypyruvate + NADH + H+ (R01388, EC 1.1.1.29). Catalysed by glycerate dehydrogenase: PL11_005745.
  D-Glycerate <=> 2-Phospho-D-glycerate. D-Glycerate + ATP <=> 2-Phospho-D-glycerate + ADP (R08572, EC 2.7.1.165). Catalysed by glycerate 2-kinase: PL11_001635.
  L-Glutamate <=> L-Glutamyl-tRNA(Glu). tRNA(Glu) + L-Glutamate + ATP <=> L-Glutamyl-tRNA(Glu) + Diphosphate + AMP (R05578, EC 6.1.1.24). Catalysed by nondiscriminating glutamyl-tRNA synthetase: PL11_007605.
  Glyoxylate + L-Glutamate <=> 2-Oxoglutarate + Glycine. Glycine + 2-Oxoglutarate <=> Glyoxylate + L-Glutamate (R00372, EC 2.6.1.-). Catalysed by 2-aminoadipate transaminase: PL11_004410.
  Glyoxylate <=> Glycine. L-Alanine + Glyoxylate <=> Pyruvate + Glycine (R00369, EC 2.6.1.-). Catalysed by 2-aminoadipate transaminase: PL11_004410.
  Glycine <=> Ammonia. Glycine + Tetrahydrofolate + NAD+ <=> 5,10-Methylenetetrahydrofolate + Ammonia + CO2 + NADH + H+ (R01221, EC 1.4.1.27). Catalysed by dihydrolipoyl dehydrogenase: PL11_000595; glycine cleavage system H protein: PL11_005010.
  Uridine <=> alpha-D-Ribose 1-phosphate. Uridine + Orthophosphate <=> Uracil + alpha-D-Ribose 1-phosphate (R01876, EC 2.4.2.2). Catalysed by pyrimidine-nucleoside phosphorylase: deoA (PL11_006750).
  5-Amino-6-(5'-phospho-D-ribitylamino)uracil <=> 5-Amino-6-(1-D-ribitylamino)uracil. 5-Amino-6-(5'-phospho-D-ribitylamino)uracil + H2O <=> 5-Amino-6-(1-D-ribitylamino)uracil + Orthophosphate (R07280, EC 3.1.3.104). Catalysed by 5-amino-6-(5-phospho-D-ribitylamino)uracil phosphatase: PL11_009165.
  Riboflavin <=> FMN. ATP + Riboflavin <=> ADP + FMN (R00549, EC 2.7.1.26). Catalysed by riboflavin kinase / FMN adenylyltransferase: PL11_009520.
  FMN <=> FAD. ATP + FMN <=> Diphosphate + FAD (R00161, EC 2.7.7.2). Catalysed by riboflavin kinase / FMN adenylyltransferase: PL11_009520.
  Adenylyl-[sulfur-carrier protein] <=> Thiocarboxy-[sulfur-carrier protein]. [Enzyme]-S-sulfanylcysteine + Adenylyl-[sulfur-carrier protein] + Reduced acceptor <=> AMP + Thiocarboxy-[sulfur-carrier protein] + [Enzyme]-cysteine + Acceptor (R07461, EC 2.8.1.4). Catalysed by tRNA uracil 4-sulfurtransferase: PL11_009975.
  4-Amino-5-hydroxymethyl-2-methylpyrimidine diphosphate + 2-(2-Carboxy-4-methylthiazol-5-yl)ethyl phosphate <=> Thiamin monophosphate. 4-Amino-5-hydroxymethyl-2-methylpyrimidine diphosphate + 2-(2-Carboxy-4-methylthiazol-5-yl)ethyl phosphate <=> Thiamin monophosphate + Diphosphate + CO2 (R10712, EC 2.5.1.3). Catalysed by thiamine-phosphate pyrophosphorylase: PL11_002110.
  1,4-Dihydroxy-2-naphthoate + all-trans-Polyprenyl diphosphate <=> Demethylmenaquinol. all-trans-Polyprenyl diphosphate + 1,4-Dihydroxy-2-naphthoate <=> Demethylmenaquinol + Diphosphate + CO2 (R10757, EC 2.5.1.74). Catalysed by 1,4-dihydroxy-2-naphthoate polyprenyltransferase: PL11_001320.
  Demethylmenaquinol <=> Menaquinol. Demethylmenaquinol + S-Adenosyl-L-methionine <=> Menaquinol + S-Adenosyl-L-homocysteine (R09736, EC 2.1.1.163). Catalysed by demethylmenaquinone methyltransferase / 2-methoxy-6-polyprenyl-1,4-benzoquinol methylase: PL11_006830.
  2-Methoxy-6-all-trans-polyprenyl-1,4-benzoquinol <=> 5-Methoxy-2-methyl-3-(all-trans-polyprenyl)benzene-1,4-diol. S-Adenosyl-L-methionine + 2-Methoxy-6-all-trans-polyprenyl-1,4-benzoquinol <=> S-Adenosyl-L-homocysteine + 5-Methoxy-2-methyl-3-(all-trans-polyprenyl)benzene-1,4-diol (R09737, EC 2.1.1.201). Catalysed by demethylmenaquinone methyltransferase / 2-methoxy-6-polyprenyl-1,4-benzoquinol methylase: PL11_006830.
  beta-D-Glucuronoside <=> D-Glucuronate. H2O + beta-D-Glucuronoside <=> D-Glucuronate + Alcohol (R01478, EC 3.2.1.31). Catalysed by beta-glucuronidase: PL11_002700.
  D-Xylulose <=> D-Xylulose 5-phosphate. ATP + D-Xylulose <=> ADP + D-Xylulose 5-phosphate (R01639, EC 2.7.1.17). Catalysed by xylulokinase: PL11_003185.
  4-Methylbenzyl alcohol <=> p-Tolualdehyde. 4-Methylbenzyl alcohol + NAD+ <=> p-Tolualdehyde + NADH + H+ (R05282, EC 1.1.1.90). Catalysed by aryl-alcohol dehydrogenase: PL11_004875.
  2-Methylbenzyl alcohol <=> 2-Methylbenzaldehyde. 2-Methylbenzyl alcohol + NAD+ <=> 2-Methylbenzaldehyde + NADH + H+ (R05348, EC 1.1.1.90). Catalysed by aryl-alcohol dehydrogenase: PL11_004875.
  3-Methylbenzyl alcohol <=> 3-Methylbenzaldehyde. 3-Methylbenzyl alcohol + NAD+ <=> 3-Methylbenzaldehyde + NADH + H+ (R05347, EC 1.1.1.90). Catalysed by aryl-alcohol dehydrogenase: PL11_004875.
  (GlcA)2 (GlcNAc)1 (S)1 <=> (GlcA)1 (GlcNAc)1 (S)1. G13040 + H2O <=> G09660 + D-Glucuronate (R07818, EC 3.2.1.31). Catalysed by beta-glucuronidase: PL11_002700.
  Nicotinate D-ribonucleotide <=> Deamino-NAD+. ATP + Nicotinate D-ribonucleotide <=> Diphosphate + Deamino-NAD+ (R03005, EC 2.7.7.18). Catalysed by nicotinate-nucleotide adenylyltransferase: nadD (PL11_008525).
